A KEGG organism pathway
Organism: Chlamydia trachomatis L2b/LST (Prokaryotes > Bacteria > Chlamydiota > Chlamydia)
Genes are placed on KEGG's reference pathway by orthology. The organism may not use every step.

Reactions:
- Acetyl-CoA => Malonyl-CoA. ATP + Acetyl-CoA + HCO3- <=> ADP + Orthophosphate + Malonyl-CoA (R00742, EC 6.4.1.2). Catalysed by acetyl-CoA carboxylase, biotin carboxylase subunit: L2BLST_00126; acetyl-CoA carboxylase carboxyl transferase subunit alpha: L2BLST_00270; acetyl-CoA carboxylase carboxyl transferase subunit beta: L2BLST_00298; acetyl-CoA carboxylase biotin carboxyl carrier protein: L2BLST_00125.
- Succinate <=> Fumarate. Quinone + Succinate <=> Hydroquinone + Fumarate (R02164, EC 1.3.5.1). Catalysed by succinate dehydrogenase flavoprotein subunit: L2BLST_00619; succinate dehydrogenase iron-sulfur subunit: L2BLST_00618; succinate dehydrogenase cytochrome b subunit: L2BLST_00620.
- Fumarate <=> (S)-Malate. (S)-Malate <=> Fumarate + H2O (R01082, EC 4.2.1.2). Catalysed by fumarate hydratase, class II: L2BLST_00912.
- Oxaloacetate => (S)-Malate. (S)-Malate + NAD+ <=> Oxaloacetate + NADH + H+ (R00342, EC 1.1.1.37). Catalysed by malate dehydrogenase: L2BLST_00389.
- Succinate => Succinyl-CoA. ATP + Succinate + CoA <=> ADP + Orthophosphate + Succinyl-CoA (R00405, EC 6.2.1.5). Catalysed by succinyl-CoA synthetase alpha subunit: L2BLST_00875; succinyl-CoA synthetase beta subunit: L2BLST_00874.
- 10-Formyltetrahydrofolate => 5,10-Methenyltetrahydrofolate. 5,10-Methenyltetrahydrofolate + H2O <=> 10-Formyltetrahydrofolate + H+ (R01655, EC 3.5.4.9). Catalysed by methylenetetrahydrofolate dehydrogenase (NADP+) / methenyltetrahydrofolate cyclohydrolase: L2BLST_00081.
- 5,10-Methenyltetrahydrofolate => 5,10-Methylenetetrahydrofolate. 5,10-Methylenetetrahydrofolate + NADP+ <=> 5,10-Methenyltetrahydrofolate + NADPH (R01220, EC 1.5.1.5). Catalysed by methylenetetrahydrofolate dehydrogenase (NADP+) / methenyltetrahydrofolate cyclohydrolase: L2BLST_00081.

This pathway is Carbon fixation pathways in prokaryotes - Chlamydia trachomatis L2b/LST.
KEGG pathway ctrl00720
Class: Metabolism > Energy metabolism
